Prokaryote_Universal (emmamglass/reconstructor): Reactions with no subsystem (part 37 of 42)
Organism: an organism or community that the file does not name
10670 reactions.

reaction | equation | compartment | EC | gene rule | PMID
alcohol dehydrogenase [NAD(P)+] | NADH + H+ + Geranial -> NAD + (1S,2R,4R)-Neoiso-dihydrocarveol | cytosol | 1.1.1.71 | - | -
alcohol dehydrogenase [NAD(P)+] | NADPH + H+ + Geranial -> NADP + (1R,2R,4S)-Iso-dihydrocarveol | cytosol | 1.1.1.71 | - | -
alcohol dehydrogenase [NAD(P)+] | NADH + H+ + Geranial -> NAD + (1R,2R,4S)-Iso-dihydrocarveol | cytosol | 1.1.1.71 | - | -
alcohol dehydrogenase [NAD(P)+] | NADPH + H+ + Geranial -> NADP + (1R,2S,4S)- Neoiso-dihydrocarveol | cytosol | 1.1.1.71 | - | -
alcohol dehydrogenase [NAD(P)+] | NADH + H+ + Geranial -> NAD + (1R,2S,4S)- Neoiso-dihydrocarveol | cytosol | 1.1.1.71 | - | -
alcohol dehydrogenase [NAD(P)+] | NADPH + H+ + Geranial -> NADP + (1S,2R,4S)-Neo-dihydrocarveol | cytosol | 1.1.1.71 | - | -
alcohol dehydrogenase [NAD(P)+] | NADH + H+ + Geranial -> NAD + (1S,2R,4S)-Neo-dihydrocarveol | cytosol | 1.1.1.71 | - | -
alcohol dehydrogenase [NAD(P)+] | NADPH + Geranial -> NADP + H+ + (4R,6R)-cis-Carveol | cytosol | 1.1.1.71 | - | -
alcohol dehydrogenase [NAD(P)+] | NADH + Geranial -> NAD + H+ + (4R,6R)-cis-Carveol | cytosol | 1.1.1.71 | - | -
alcohol dehydrogenase [NAD(P)+] | NADPH + Geranial -> NADP + H+ + (-)-trans-Carveol | cytosol | 1.1.1.71 | - | -
alcohol dehydrogenase [NAD(P)+] | NADH + Geranial -> NAD + H+ + (-)-trans-Carveol | cytosol | 1.1.1.71 | - | -
alcohol dehydrogenase [NAD(P)+] | NADPH + Geranial -> NADP + H+ + (4S,6S)-cis-Carveol | cytosol | 1.1.1.71 | - | -
alcohol dehydrogenase [NAD(P)+] | NADH + Geranial -> NAD + H+ + (4S,6S)-cis-Carveol | cytosol | 1.1.1.71 | - | -
alcohol dehydrogenase [NAD(P)+] | NADP + beta-Citronellol <-> NADPH + 3 H+ + Geranial | cytosol | 1.1.1.71 | - | -
alcohol dehydrogenase [NAD(P)+] | NAD + beta-Citronellol <-> NADH + 3 H+ + Geranial | cytosol | 1.1.1.71 | - | -
alcohol dehydrogenase [NAD(P)+] | NADPH + H+ + Geranial -> NADP + (+)-Thujan-3-ol | cytosol | 1.1.1.71 | - | -
alcohol dehydrogenase [NAD(P)+] | NADH + H+ + Geranial -> NAD + (+)-Thujan-3-ol | cytosol | 1.1.1.71 | - | -
alcohol dehydrogenase [NAD(P)+] | NADPH + H+ + Geranial -> NADP + (R)-(+)-alpha-Terpineol | cytosol | 1.1.1.71 | - | -
alcohol dehydrogenase [NAD(P)+] | NADH + H+ + Geranial -> NAD + (R)-(+)-alpha-Terpineol | cytosol | 1.1.1.71 | - | -
alcohol dehydrogenase [NAD(P)+] | NADPH + H+ + Geranial -> NADP + (-)-thujan-3-ol | cytosol | 1.1.1.71 | - | -
(-)-thujanol dehydrogenase | NAD + (-)-thujan-3-ol <-> NADH + H+ + (-)-thujan-3-one | cytosol | 1.1.1.- | - | -
alcohol dehydrogenase [NAD(P)+] | NADH + H+ + Geranial -> NAD + (-)-thujan-3-ol | cytosol | 1.1.1.71 | - | -
alcohol dehydrogenase [NAD(P)+] | NADPH + H+ + Geranial -> NADP + d-Borneol | cytosol | 1.1.1.71 | - | -
alcohol dehydrogenase [NAD(P)+] | NADH + H+ + Geranial -> NAD + d-Borneol | cytosol | 1.1.1.71 | - | -
alcohol dehydrogenase [NAD(P)+] | NADP + (+)-Neomenthol <-> NADPH + 3 H+ + Geranial | cytosol | 1.1.1.71 | - | -
alcohol dehydrogenase [NAD(P)+] | NAD + (+)-Neomenthol <-> NADH + 3 H+ + Geranial | cytosol | 1.1.1.71 | - | -
alcohol dehydrogenase [NAD(P)+] | NADPH + H+ + Geranial -> NADP + (-)-Borneol | cytosol | 1.1.1.71 | - | -
alcohol dehydrogenase [NAD(P)+] | NADH + H+ + Geranial -> NAD + (-)-Borneol | cytosol | 1.1.1.71 | - | -
alcohol dehydrogenase [NAD(P)+] | NADPH + Geranial -> NADP + H+ + (+)-trans-Carveol | cytosol | 1.1.1.71 | - | -
alcohol dehydrogenase [NAD(P)+] | NADH + Geranial -> NAD + H+ + (+)-trans-Carveol | cytosol | 1.1.1.71 | - | -
alcohol dehydrogenase [NAD(P)+] | NADPH + Geranial -> NADP + H+ + Perillyl alcohol | cytosol | 1.1.1.71 | - | -
alcohol dehydrogenase [NAD(P)+] | NADH + Geranial -> NAD + H+ + Perillyl alcohol | cytosol | 1.1.1.71 | - | -
alcohol dehydrogenase [NAD(P)+] | NADPH + Geranial -> NADP + H+ + (-)-trans-Isopiperitenol | cytosol | 1.1.1.71 | - | -
alcohol dehydrogenase [NAD(P)+] | NADH + Geranial -> NAD + H+ + (-)-trans-Isopiperitenol | cytosol | 1.1.1.71 | - | -
alcohol dehydrogenase [NAD(P)+] | NADPH + H+ + Geranial -> NADP + (L)-alpha-Terpineol | cytosol | 1.1.1.71 | - | -
alcohol dehydrogenase [NAD(P)+] | NADH + H+ + Geranial -> NAD + (L)-alpha-Terpineol | cytosol | 1.1.1.71 | - | -
alcohol dehydrogenase [NAD(P)+] | NADP + (+)-isomenthol <-> NADPH + 3 H+ + Geranial | cytosol | 1.1.1.71 | - | -
alcohol dehydrogenase [NAD(P)+] | NAD + (+)-isomenthol <-> NADH + 3 H+ + Geranial | cytosol | 1.1.1.71 | - | -
alcohol dehydrogenase [NAD(P)+] | NADP + (+)-neoisomenthol <-> NADPH + 3 H+ + Geranial | cytosol | 1.1.1.71 | - | -
alcohol dehydrogenase [NAD(P)+] | NAD + (+)-neoisomenthol <-> NADH + 3 H+ + Geranial | cytosol | 1.1.1.71 | - | -
alcohol dehydrogenase [NAD(P)+] | NADP + Fenchyl alcohol <-> NADPH + H+ + Geranial | cytosol | 1.1.1.71 | - | -
alcohol dehydrogenase [NAD(P)+] | NAD + Fenchyl alcohol <-> NADH + H+ + Geranial | cytosol | 1.1.1.71 | - | -
alcohol dehydrogenase [NAD(P)+] | NADP + Nerol <-> NADPH + H+ + Geranial | cytosol | 1.1.1.71 | - | -
alcohol dehydrogenase [NAD(P)+] | NAD + Nerol <-> NADH + H+ + Geranial | cytosol | 1.1.1.71 | - | -
alcohol dehydrogenase [NAD(P)+] | NADP + (-)-Citronellol <-> NADPH + 3 H+ + Geranial | cytosol | 1.1.1.71 | - | -
alcohol dehydrogenase [NAD(P)+] | NAD + (-)-Citronellol <-> NADH + 3 H+ + Geranial | cytosol | 1.1.1.71 | - | -
alcohol dehydrogenase [NAD(P)+] | NADP + H+ + hotrienol <-> NADPH + Geranial | cytosol | 1.1.1.71 | - | -
alcohol dehydrogenase [NAD(P)+] | NAD + H+ + hotrienol <-> NADH + Geranial | cytosol | 1.1.1.71 | - | -
alcohol dehydrogenase [NAD(P)+] | NADP + H+ + (+)-cis-verbenol <-> NADPH + Geranial | cytosol | 1.1.1.71 | - | -
alcohol dehydrogenase [NAD(P)+] | NAD + H+ + (+)-cis-verbenol <-> NADH + Geranial | cytosol | 1.1.1.71 | - | -
alcohol dehydrogenase [NAD(P)+] | NADP + H+ + (+)-trans-verbenol <-> NADPH + Geranial | cytosol | 1.1.1.71 | - | -
alcohol dehydrogenase [NAD(P)+] | NAD + H+ + (+)-trans-verbenol <-> NADH + Geranial | cytosol | 1.1.1.71 | - | -
alcohol dehydrogenase [NAD(P)+] | NADP + H+ + (-)-ipsdienol <-> NADPH + Geranial | cytosol | 1.1.1.71 | - | -
alcohol dehydrogenase [NAD(P)+] | NAD + H+ + (-)-ipsdienol <-> NADH + Geranial | cytosol | 1.1.1.71 | - | -
alcohol dehydrogenase [NAD(P)+] | NADP + H+ + (+)-ipsdienol <-> NADPH + Geranial | cytosol | 1.1.1.71 | - | -
alcohol dehydrogenase [NAD(P)+] | NAD + H+ + (+)-ipsdienol <-> NADH + Geranial | cytosol | 1.1.1.71 | - | -
alcohol dehydrogenase [NAD(P)+] | NADP + (-)-3,7-dimethyl-1,6-octadien-3-ol <-> NADPH + H+ + Geranial | cytosol | 1.1.1.71 | - | -
alcohol dehydrogenase [NAD(P)+] | NAD + (-)-3,7-dimethyl-1,6-octadien-3-ol <-> NADH + H+ + Geranial | cytosol | 1.1.1.71 | - | -
alcohol dehydrogenase [NAD(P)+] | NADP + (+)-Linalool <-> NADPH + H+ + Geranial | cytosol | 1.1.1.71 | - | -
alcohol dehydrogenase [NAD(P)+] | NAD + (+)-Linalool <-> NADH + H+ + Geranial | cytosol | 1.1.1.71 | - | -
alcohol dehydrogenase [NAD(P)+] | NADPH + Geranial -> NADP + H+ + Neral | cytosol | 1.1.1.71 | - | -
alcohol dehydrogenase [NAD(P)+] | NADH + Geranial -> NAD + H+ + Neral | cytosol | 1.1.1.71 | - | -
Aldehyde Dehydrogenase [Nad(P)+] | H2O + NADP + Geranial -> NADPH + 4 H+ + Perillic acid | cytosol | 1.2.1.5 | - | -
Aldehyde Dehydrogenase [Nad(P)+] | H2O + NAD + Geranial -> NADH + 4 H+ + Perillic acid | cytosol | 1.2.1.5 | - | -
alcohol dehydrogenase [NAD(P)+] | NADH + H+ + (S)-(-)-Citronellal -> NAD + L-Menthol | cytosol | 1.1.1.71 | - | -
alcohol dehydrogenase [NAD(P)+] | NADPH + (S)-(-)-Citronellal -> NADP + H+ + (1S,2S,4S)-Dihydrocarveol | cytosol | 1.1.1.71 | - | -
alcohol dehydrogenase [NAD(P)+] | NADH + (S)-(-)-Citronellal -> NAD + H+ + (1S,2S,4S)-Dihydrocarveol | cytosol | 1.1.1.71 | - | -
alcohol dehydrogenase [NAD(P)+] | NADPH + (S)-(-)-Citronellal -> NADP + H+ + (1R,2R,4R)-Dihydrocarveol | cytosol | 1.1.1.71 | - | -
alcohol dehydrogenase [NAD(P)+] | NADH + (S)-(-)-Citronellal -> NAD + H+ + (1R,2R,4R)-Dihydrocarveol | cytosol | 1.1.1.71 | - | -
alcohol dehydrogenase [NAD(P)+] | NADPH + (S)-(-)-Citronellal -> NADP + H+ + (1S,2S,4R)-Iso-dihydrocarveol | cytosol | 1.1.1.71 | - | -
alcohol dehydrogenase [NAD(P)+] | NADH + (S)-(-)-Citronellal -> NAD + H+ + (1S,2S,4R)-Iso-dihydrocarveol | cytosol | 1.1.1.71 | - | -
alcohol dehydrogenase [NAD(P)+] | NADPH + (S)-(-)-Citronellal -> NADP + H+ + (1R,2S,4R)-Neo-dihydrocarveol | cytosol | 1.1.1.71 | - | -
alcohol dehydrogenase [NAD(P)+] | NADH + (S)-(-)-Citronellal -> NAD + H+ + (1R,2S,4R)-Neo-dihydrocarveol | cytosol | 1.1.1.71 | - | -
alcohol dehydrogenase [NAD(P)+] | NADPH + (S)-(-)-Citronellal -> NADP + H+ + (1S,2R,4R)-Neoiso-dihydrocarveol | cytosol | 1.1.1.71 | - | -
alcohol dehydrogenase [NAD(P)+] | NADH + (S)-(-)-Citronellal -> NAD + H+ + (1S,2R,4R)-Neoiso-dihydrocarveol | cytosol | 1.1.1.71 | - | -
alcohol dehydrogenase [NAD(P)+] | NADPH + (S)-(-)-Citronellal -> NADP + H+ + (1R,2R,4S)-Iso-dihydrocarveol | cytosol | 1.1.1.71 | - | -
alcohol dehydrogenase [NAD(P)+] | NADH + (S)-(-)-Citronellal -> NAD + H+ + (1R,2R,4S)-Iso-dihydrocarveol | cytosol | 1.1.1.71 | - | -
alcohol dehydrogenase [NAD(P)+] | NADPH + (S)-(-)-Citronellal -> NADP + H+ + (1R,2S,4S)- Neoiso-dihydrocarveol | cytosol | 1.1.1.71 | - | -
alcohol dehydrogenase [NAD(P)+] | NADH + (S)-(-)-Citronellal -> NAD + H+ + (1R,2S,4S)- Neoiso-dihydrocarveol | cytosol | 1.1.1.71 | - | -
alcohol dehydrogenase [NAD(P)+] | NADPH + (S)-(-)-Citronellal -> NADP + H+ + (1S,2R,4S)-Neo-dihydrocarveol | cytosol | 1.1.1.71 | - | -
alcohol dehydrogenase [NAD(P)+] | NADH + (S)-(-)-Citronellal -> NAD + H+ + (1S,2R,4S)-Neo-dihydrocarveol | cytosol | 1.1.1.71 | - | -
alcohol dehydrogenase [NAD(P)+] | NADPH + (S)-(-)-Citronellal -> NADP + 3 H+ + (4R,6R)-cis-Carveol | cytosol | 1.1.1.71 | - | -
alcohol dehydrogenase [NAD(P)+] | NADH + (S)-(-)-Citronellal -> NAD + 3 H+ + (4R,6R)-cis-Carveol | cytosol | 1.1.1.71 | - | -
alcohol dehydrogenase [NAD(P)+] | NADPH + (S)-(-)-Citronellal -> NADP + 3 H+ + (-)-trans-Carveol | cytosol | 1.1.1.71 | - | -
alcohol dehydrogenase [NAD(P)+] | NADH + (S)-(-)-Citronellal -> NAD + 3 H+ + (-)-trans-Carveol | cytosol | 1.1.1.71 | - | -
alcohol dehydrogenase [NAD(P)+] | NADPH + (S)-(-)-Citronellal -> NADP + 3 H+ + (4S,6S)-cis-Carveol | cytosol | 1.1.1.71 | - | -
alcohol dehydrogenase [NAD(P)+] | NADH + (S)-(-)-Citronellal -> NAD + 3 H+ + (4S,6S)-cis-Carveol | cytosol | 1.1.1.71 | - | -
alcohol dehydrogenase [NAD(P)+] | NAD + beta-Citronellol <-> NADH + H+ + (S)-(-)-Citronellal | cytosol | 1.1.1.71 | - | -
alcohol dehydrogenase [NAD(P)+] | NADPH + (S)-(-)-Citronellal -> NADP + H+ + (+)-Thujan-3-ol | cytosol | 1.1.1.71 | - | -
alcohol dehydrogenase [NAD(P)+] | NADH + (S)-(-)-Citronellal -> NAD + H+ + (+)-Thujan-3-ol | cytosol | 1.1.1.71 | - | -
alcohol dehydrogenase [NAD(P)+] | NADPH + (S)-(-)-Citronellal -> NADP + H+ + (R)-(+)-alpha-Terpineol | cytosol | 1.1.1.71 | - | -
alcohol dehydrogenase [NAD(P)+] | NADH + (S)-(-)-Citronellal -> NAD + H+ + (R)-(+)-alpha-Terpineol | cytosol | 1.1.1.71 | - | -
alcohol dehydrogenase [NAD(P)+] | NADPH + (S)-(-)-Citronellal -> NADP + H+ + (-)-thujan-3-ol | cytosol | 1.1.1.71 | - | -
alcohol dehydrogenase [NAD(P)+] | NADH + (S)-(-)-Citronellal -> NAD + H+ + (-)-thujan-3-ol | cytosol | 1.1.1.71 | - | -
alcohol dehydrogenase [NAD(P)+] | NADPH + (S)-(-)-Citronellal -> NADP + H+ + d-Borneol | cytosol | 1.1.1.71 | - | -
alcohol dehydrogenase [NAD(P)+] | NADH + (S)-(-)-Citronellal -> NAD + H+ + d-Borneol | cytosol | 1.1.1.71 | - | -
alcohol dehydrogenase [NAD(P)+] | NADPH + H+ + (S)-(-)-Citronellal -> NADP + (+)-Neomenthol | cytosol | 1.1.1.71 | - | -
alcohol dehydrogenase [NAD(P)+] | NADP + (+)-Neomenthol -> NADPH + 3 H+ + 4-isopropylcyclohexenecarbaldehyde | cytosol | 1.1.1.71 | - | -
alcohol dehydrogenase [NAD(P)+] | NAD + (+)-Neomenthol -> NADH + 3 H+ + 4-isopropylcyclohexenecarbaldehyde | cytosol | 1.1.1.71 | - | -
alcohol dehydrogenase [NAD(P)+] | NADH + H+ + (S)-(-)-Citronellal -> NAD + (+)-Neomenthol | cytosol | 1.1.1.71 | - | -
alcohol dehydrogenase [NAD(P)+] | NADPH + (S)-(-)-Citronellal -> NADP + H+ + (-)-Borneol | cytosol | 1.1.1.71 | - | -
alcohol dehydrogenase [NAD(P)+] | NADH + (S)-(-)-Citronellal -> NAD + H+ + (-)-Borneol | cytosol | 1.1.1.71 | - | -
alcohol dehydrogenase [NAD(P)+] | NADPH + (S)-(-)-Citronellal -> NADP + 3 H+ + (+)-trans-Carveol | cytosol | 1.1.1.71 | - | -
alcohol dehydrogenase [NAD(P)+] | NADH + (S)-(-)-Citronellal -> NAD + 3 H+ + (+)-trans-Carveol | cytosol | 1.1.1.71 | - | -
alcohol dehydrogenase [NAD(P)+] | NADPH + (S)-(-)-Citronellal -> NADP + 3 H+ + Perillyl alcohol | cytosol | 1.1.1.71 | - | -
alcohol dehydrogenase [NAD(P)+] | NADH + (S)-(-)-Citronellal -> NAD + 3 H+ + Perillyl alcohol | cytosol | 1.1.1.71 | - | -
alcohol dehydrogenase [NAD(P)+] | NADPH + (S)-(-)-Citronellal -> NADP + 3 H+ + (-)-trans-Isopiperitenol | cytosol | 1.1.1.71 | - | -
alcohol dehydrogenase [NAD(P)+] | NADH + (S)-(-)-Citronellal -> NAD + 3 H+ + (-)-trans-Isopiperitenol | cytosol | 1.1.1.71 | - | -
alcohol dehydrogenase [NAD(P)+] | NADPH + (S)-(-)-Citronellal -> NADP + H+ + (L)-alpha-Terpineol | cytosol | 1.1.1.71 | - | -
alcohol dehydrogenase [NAD(P)+] | NADH + (S)-(-)-Citronellal -> NAD + H+ + (L)-alpha-Terpineol | cytosol | 1.1.1.71 | - | -
alcohol dehydrogenase [NAD(P)+] | NADPH + H+ + (S)-(-)-Citronellal -> NADP + (+)-isomenthol | cytosol | 1.1.1.71 | - | -
alcohol dehydrogenase [NAD(P)+] | NADP + (+)-isomenthol -> NADPH + 3 H+ + 4-isopropylcyclohexenecarbaldehyde | cytosol | 1.1.1.71 | - | -
alcohol dehydrogenase [NAD(P)+] | NAD + (+)-isomenthol -> NADH + 3 H+ + 4-isopropylcyclohexenecarbaldehyde | cytosol | 1.1.1.71 | - | -
alcohol dehydrogenase [NAD(P)+] | NADH + H+ + (S)-(-)-Citronellal -> NAD + (+)-isomenthol | cytosol | 1.1.1.71 | - | -
alcohol dehydrogenase [NAD(P)+] | NADPH + H+ + (S)-(-)-Citronellal -> NADP + (+)-neoisomenthol | cytosol | 1.1.1.71 | - | -
alcohol dehydrogenase [NAD(P)+] | NADP + (+)-neoisomenthol -> NADPH + 3 H+ + 4-isopropylcyclohexenecarbaldehyde | cytosol | 1.1.1.71 | - | -
alcohol dehydrogenase [NAD(P)+] | NAD + (+)-neoisomenthol -> NADH + 3 H+ + 4-isopropylcyclohexenecarbaldehyde | cytosol | 1.1.1.71 | - | -
alcohol dehydrogenase [NAD(P)+] | NADH + H+ + (S)-(-)-Citronellal -> NAD + (+)-neoisomenthol | cytosol | 1.1.1.71 | - | -
alcohol dehydrogenase [NAD(P)+] | NADP + H+ + Fenchyl alcohol <-> NADPH + (S)-(-)-Citronellal | cytosol | 1.1.1.71 | - | -
alcohol dehydrogenase [NAD(P)+] | NAD + H+ + Fenchyl alcohol <-> NADH + (S)-(-)-Citronellal | cytosol | 1.1.1.71 | - | -
alcohol dehydrogenase [NAD(P)+] | NADP + H+ + Nerol <-> NADPH + (S)-(-)-Citronellal | cytosol | 1.1.1.71 | - | -
alcohol dehydrogenase [NAD(P)+] | NAD + H+ + Nerol <-> NADH + (S)-(-)-Citronellal | cytosol | 1.1.1.71 | - | -
alcohol dehydrogenase [NAD(P)+] | NADPH + (S)-(-)-Citronellal -> NADP + 3 H+ + hotrienol | cytosol | 1.1.1.71 | - | -
alcohol dehydrogenase [NAD(P)+] | NADP + H+ + hotrienol -> NADPH + 4-isopropylcyclohexenecarbaldehyde | cytosol | 1.1.1.71 | - | -
alcohol dehydrogenase [NAD(P)+] | NAD + H+ + hotrienol -> NADH + 4-isopropylcyclohexenecarbaldehyde | cytosol | 1.1.1.71 | - | -
alcohol dehydrogenase [NAD(P)+] | NADH + (S)-(-)-Citronellal -> NAD + 3 H+ + hotrienol | cytosol | 1.1.1.71 | - | -
alcohol dehydrogenase [NAD(P)+] | NADP + 3 H+ + (+)-cis-verbenol <-> NADPH + (S)-(-)-Citronellal | cytosol | 1.1.1.71 | - | -
alcohol dehydrogenase [NAD(P)+] | NAD + 3 H+ + (+)-cis-verbenol <-> NADH + (S)-(-)-Citronellal | cytosol | 1.1.1.71 | - | -
alcohol dehydrogenase [NAD(P)+] | NADP + 3 H+ + (+)-trans-verbenol <-> NADPH + (S)-(-)-Citronellal | cytosol | 1.1.1.71 | - | -
alcohol dehydrogenase [NAD(P)+] | NAD + 3 H+ + (+)-trans-verbenol <-> NADH + (S)-(-)-Citronellal | cytosol | 1.1.1.71 | - | -
alcohol dehydrogenase [NAD(P)+] | NADPH + (S)-(-)-Citronellal -> NADP + 3 H+ + (-)-ipsdienol | cytosol | 1.1.1.71 | - | -
alcohol dehydrogenase [NAD(P)+] | NADP + H+ + (-)-ipsdienol -> NADPH + 4-isopropylcyclohexenecarbaldehyde | cytosol | 1.1.1.71 | - | -
alcohol dehydrogenase [NAD(P)+] | NAD + H+ + (-)-ipsdienol -> NADH + 4-isopropylcyclohexenecarbaldehyde | cytosol | 1.1.1.71 | - | -
alcohol dehydrogenase [NAD(P)+] | NADH + (S)-(-)-Citronellal -> NAD + 3 H+ + (-)-ipsdienol | cytosol | 1.1.1.71 | - | -
alcohol dehydrogenase [NAD(P)+] | NADPH + (S)-(-)-Citronellal -> NADP + 3 H+ + (+)-ipsdienol | cytosol | 1.1.1.71 | - | -
alcohol dehydrogenase [NAD(P)+] | NADP + H+ + (+)-ipsdienol -> NADPH + 4-isopropylcyclohexenecarbaldehyde | cytosol | 1.1.1.71 | - | -
alcohol dehydrogenase [NAD(P)+] | NAD + H+ + (+)-ipsdienol -> NADH + 4-isopropylcyclohexenecarbaldehyde | cytosol | 1.1.1.71 | - | -
alcohol dehydrogenase [NAD(P)+] | NADH + (S)-(-)-Citronellal -> NAD + 3 H+ + (+)-ipsdienol | cytosol | 1.1.1.71 | - | -
alcohol dehydrogenase [NAD(P)+] | NADPH + (S)-(-)-Citronellal -> NADP + H+ + (-)-3,7-dimethyl-1,6-octadien-3-ol | cytosol | 1.1.1.71 | - | -
linalool,NADH:oxygen oxidoreductase (8-hydroxylating) | 2 NADH + 2 O2 + 2 H+ + (-)-3,7-dimethyl-1,6-octadien-3-ol -> 3 H2O + 2 NAD + (2E)-6-hydroxy-2,6-dimethylocta-2,7-dienal | cytosol | 1.14.13.151 | - | -
alcohol dehydrogenase [NAD(P)+] | NADP + (-)-3,7-dimethyl-1,6-octadien-3-ol -> NADPH + H+ + 4-isopropylcyclohexenecarbaldehyde | cytosol | 1.1.1.71 | - | -
alcohol dehydrogenase [NAD(P)+] | NAD + (-)-3,7-dimethyl-1,6-octadien-3-ol -> NADH + H+ + 4-isopropylcyclohexenecarbaldehyde | cytosol | 1.1.1.71 | - | -
alcohol dehydrogenase [NAD(P)+] | NADH + (S)-(-)-Citronellal -> NAD + H+ + (-)-3,7-dimethyl-1,6-octadien-3-ol | cytosol | 1.1.1.71 | - | -
alcohol dehydrogenase [NAD(P)+] | NADPH + (S)-(-)-Citronellal -> NADP + H+ + (+)-Linalool | cytosol | 1.1.1.71 | - | -
linalool,NADH:oxygen oxidoreductase (8-hydroxylating) | 2 NADH + 2 O2 + 2 H+ + (+)-Linalool -> 3 H2O + 2 NAD + (2E)-6-hydroxy-2,6-dimethylocta-2,7-dienal | cytosol | 1.14.13.151 | - | -
alcohol dehydrogenase [NAD(P)+] | NADP + (+)-Linalool -> NADPH + H+ + 4-isopropylcyclohexenecarbaldehyde | cytosol | 1.1.1.71 | - | -
alcohol dehydrogenase [NAD(P)+] | NAD + (+)-Linalool -> NADH + H+ + 4-isopropylcyclohexenecarbaldehyde | cytosol | 1.1.1.71 | - | -
alcohol dehydrogenase [NAD(P)+] | NADH + (S)-(-)-Citronellal -> NAD + H+ + (+)-Linalool | cytosol | 1.1.1.71 | - | -
alcohol dehydrogenase [NAD(P)+] | NADPH + (S)-(-)-Citronellal -> NADP + 3 H+ + Neral | cytosol | 1.1.1.71 | - | -
alcohol dehydrogenase [NAD(P)+] | NADH + (S)-(-)-Citronellal -> NAD + 3 H+ + Neral | cytosol | 1.1.1.71 | - | -
alcohol dehydrogenase [NAD(P)+] | NADP + H+ + Geraniol <-> NADPH + (S)-(-)-Citronellal | cytosol | 1.1.1.71 | - | -
alcohol dehydrogenase [NAD(P)+] | NAD + H+ + Geraniol <-> NADH + (S)-(-)-Citronellal | cytosol | 1.1.1.71 | - | -
Aldehyde Dehydrogenase [Nad(P)+] | H2O + NADP + (S)-(-)-Citronellal -> NADPH + 6 H+ + Perillic acid | cytosol | 1.2.1.5 | - | -
Aldehyde Dehydrogenase [Nad(P)+] | H2O + NAD + (S)-(-)-Citronellal -> NADH + 6 H+ + Perillic acid | cytosol | 1.2.1.5 | - | -
alcohol dehydrogenase [NAD(P)+] | NADP + H+ + beta-Citronellol <-> NADPH + Decanal | cytosol | 1.1.1.71 | - | -
alcohol dehydrogenase [NAD(P)+] | NADPH + Decanal -> NADP + H+ + L-Menthol | cytosol | 1.1.1.71 | - | -
alcohol dehydrogenase [NAD(P)+] | NADH + Decanal -> NAD + H+ + L-Menthol | cytosol | 1.1.1.71 | - | -
alcohol dehydrogenase [NAD(P)+] | NADPH + Decanal -> NADP + 3 H+ + (1S,2S,4S)-Dihydrocarveol | cytosol | 1.1.1.71 | - | -
alcohol dehydrogenase [NAD(P)+] | NADH + Decanal -> NAD + 3 H+ + (1S,2S,4S)-Dihydrocarveol | cytosol | 1.1.1.71 | - | -
alcohol dehydrogenase [NAD(P)+] | NADPH + Decanal -> NADP + 3 H+ + (1R,2R,4R)-Dihydrocarveol | cytosol | 1.1.1.71 | - | -
alcohol dehydrogenase [NAD(P)+] | NADH + Decanal -> NAD + 3 H+ + (1R,2R,4R)-Dihydrocarveol | cytosol | 1.1.1.71 | - | -
alcohol dehydrogenase [NAD(P)+] | NADPH + Decanal -> NADP + 3 H+ + (1S,2S,4R)-Iso-dihydrocarveol | cytosol | 1.1.1.71 | - | -
alcohol dehydrogenase [NAD(P)+] | NADH + Decanal -> NAD + 3 H+ + (1S,2S,4R)-Iso-dihydrocarveol | cytosol | 1.1.1.71 | - | -
alcohol dehydrogenase [NAD(P)+] | NADPH + Decanal -> NADP + 3 H+ + (1R,2S,4R)-Neo-dihydrocarveol | cytosol | 1.1.1.71 | - | -
alcohol dehydrogenase [NAD(P)+] | NADH + Decanal -> NAD + 3 H+ + (1R,2S,4R)-Neo-dihydrocarveol | cytosol | 1.1.1.71 | - | -
alcohol dehydrogenase [NAD(P)+] | NADPH + Decanal -> NADP + 3 H+ + (1S,2R,4R)-Neoiso-dihydrocarveol | cytosol | 1.1.1.71 | - | -
alcohol dehydrogenase [NAD(P)+] | NADH + Decanal -> NAD + 3 H+ + (1S,2R,4R)-Neoiso-dihydrocarveol | cytosol | 1.1.1.71 | - | -
alcohol dehydrogenase [NAD(P)+] | NADPH + Decanal -> NADP + 3 H+ + (1R,2R,4S)-Iso-dihydrocarveol | cytosol | 1.1.1.71 | - | -
alcohol dehydrogenase [NAD(P)+] | NADH + Decanal -> NAD + 3 H+ + (1R,2R,4S)-Iso-dihydrocarveol | cytosol | 1.1.1.71 | - | -
alcohol dehydrogenase [NAD(P)+] | NADPH + Decanal -> NADP + 3 H+ + (1R,2S,4S)- Neoiso-dihydrocarveol | cytosol | 1.1.1.71 | - | -
alcohol dehydrogenase [NAD(P)+] | NADH + Decanal -> NAD + 3 H+ + (1R,2S,4S)- Neoiso-dihydrocarveol | cytosol | 1.1.1.71 | - | -
alcohol dehydrogenase [NAD(P)+] | NADPH + Decanal -> NADP + 3 H+ + (1S,2R,4S)-Neo-dihydrocarveol | cytosol | 1.1.1.71 | - | -
alcohol dehydrogenase [NAD(P)+] | NADH + Decanal -> NAD + 3 H+ + (1S,2R,4S)-Neo-dihydrocarveol | cytosol | 1.1.1.71 | - | -
alcohol dehydrogenase [NAD(P)+] | NADPH + Decanal -> NADP + 5 H+ + (4R,6R)-cis-Carveol | cytosol | 1.1.1.71 | - | -
alcohol dehydrogenase [NAD(P)+] | NADH + Decanal -> NAD + 5 H+ + (4R,6R)-cis-Carveol | cytosol | 1.1.1.71 | - | -
alcohol dehydrogenase [NAD(P)+] | NADPH + Decanal -> NADP + 5 H+ + (-)-trans-Carveol | cytosol | 1.1.1.71 | - | -
alcohol dehydrogenase [NAD(P)+] | NADH + Decanal -> NAD + 5 H+ + (-)-trans-Carveol | cytosol | 1.1.1.71 | - | -
alcohol dehydrogenase [NAD(P)+] | NADPH + Decanal -> NADP + 5 H+ + (4S,6S)-cis-Carveol | cytosol | 1.1.1.71 | - | -
alcohol dehydrogenase [NAD(P)+] | NADH + Decanal -> NAD + 5 H+ + (4S,6S)-cis-Carveol | cytosol | 1.1.1.71 | - | -
alcohol dehydrogenase [NAD(P)+] | NAD + H+ + beta-Citronellol <-> NADH + Decanal | cytosol | 1.1.1.71 | - | -
alcohol dehydrogenase [NAD(P)+] | NADPH + Decanal -> NADP + 3 H+ + (+)-Thujan-3-ol | cytosol | 1.1.1.71 | - | -
alcohol dehydrogenase [NAD(P)+] | NADH + Decanal -> NAD + 3 H+ + (+)-Thujan-3-ol | cytosol | 1.1.1.71 | - | -
alcohol dehydrogenase [NAD(P)+] | NADPH + Decanal -> NADP + 3 H+ + (R)-(+)-alpha-Terpineol | cytosol | 1.1.1.71 | - | -
alcohol dehydrogenase [NAD(P)+] | NADH + Decanal -> NAD + 3 H+ + (R)-(+)-alpha-Terpineol | cytosol | 1.1.1.71 | - | -
alcohol dehydrogenase [NAD(P)+] | NADPH + Decanal -> NADP + 3 H+ + (-)-thujan-3-ol | cytosol | 1.1.1.71 | - | -
alcohol dehydrogenase [NAD(P)+] | NADH + Decanal -> NAD + 3 H+ + (-)-thujan-3-ol | cytosol | 1.1.1.71 | - | -
alcohol dehydrogenase [NAD(P)+] | NADPH + Decanal -> NADP + 3 H+ + d-Borneol | cytosol | 1.1.1.71 | - | -
alcohol dehydrogenase [NAD(P)+] | NADH + Decanal -> NAD + 3 H+ + d-Borneol | cytosol | 1.1.1.71 | - | -
alcohol dehydrogenase [NAD(P)+] | NADPH + Decanal -> NADP + H+ + (+)-Neomenthol | cytosol | 1.1.1.71 | - | -
alcohol dehydrogenase [NAD(P)+] | NADH + Decanal -> NAD + H+ + (+)-Neomenthol | cytosol | 1.1.1.71 | - | -
alcohol dehydrogenase [NAD(P)+] | NADPH + Decanal -> NADP + 3 H+ + (-)-Borneol | cytosol | 1.1.1.71 | - | -
alcohol dehydrogenase [NAD(P)+] | NADH + Decanal -> NAD + 3 H+ + (-)-Borneol | cytosol | 1.1.1.71 | - | -
alcohol dehydrogenase [NAD(P)+] | NADPH + Decanal -> NADP + 5 H+ + (+)-trans-Carveol | cytosol | 1.1.1.71 | - | -
alcohol dehydrogenase [NAD(P)+] | NADH + Decanal -> NAD + 5 H+ + (+)-trans-Carveol | cytosol | 1.1.1.71 | - | -
alcohol dehydrogenase [NAD(P)+] | NADPH + Decanal -> NADP + 5 H+ + Perillyl alcohol | cytosol | 1.1.1.71 | - | -
alcohol dehydrogenase [NAD(P)+] | NADH + Decanal -> NAD + 5 H+ + Perillyl alcohol | cytosol | 1.1.1.71 | - | -
alcohol dehydrogenase [NAD(P)+] | NADPH + Decanal -> NADP + 5 H+ + (-)-trans-Isopiperitenol | cytosol | 1.1.1.71 | - | -
alcohol dehydrogenase [NAD(P)+] | NADH + Decanal -> NAD + 5 H+ + (-)-trans-Isopiperitenol | cytosol | 1.1.1.71 | - | -
alcohol dehydrogenase [NAD(P)+] | NADPH + Decanal -> NADP + 3 H+ + (L)-alpha-Terpineol | cytosol | 1.1.1.71 | - | -
alcohol dehydrogenase [NAD(P)+] | NADH + Decanal -> NAD + 3 H+ + (L)-alpha-Terpineol | cytosol | 1.1.1.71 | - | -
alcohol dehydrogenase [NAD(P)+] | NADPH + Decanal -> NADP + H+ + (+)-isomenthol | cytosol | 1.1.1.71 | - | -
alcohol dehydrogenase [NAD(P)+] | NADH + Decanal -> NAD + H+ + (+)-isomenthol | cytosol | 1.1.1.71 | - | -
alcohol dehydrogenase [NAD(P)+] | NADPH + Decanal -> NADP + H+ + (+)-neoisomenthol | cytosol | 1.1.1.71 | - | -
alcohol dehydrogenase [NAD(P)+] | NADH + Decanal -> NAD + H+ + (+)-neoisomenthol | cytosol | 1.1.1.71 | - | -
alcohol dehydrogenase [NAD(P)+] | NADP + 3 H+ + Fenchyl alcohol <-> NADPH + Decanal | cytosol | 1.1.1.71 | - | -
alcohol dehydrogenase [NAD(P)+] | NAD + 3 H+ + Fenchyl alcohol <-> NADH + Decanal | cytosol | 1.1.1.71 | - | -
alcohol dehydrogenase [NAD(P)+] | NADPH + Decanal -> NADP + 3 H+ + Nerol | cytosol | 1.1.1.71 | - | -
alcohol dehydrogenase [NAD(P)+] | NADP + Nerol -> NADPH + H+ + 4-isopropylcyclohexenecarbaldehyde | cytosol | 1.1.1.71 | - | -
alcohol dehydrogenase [NAD(P)+] | NAD + Nerol -> NADH + H+ + 4-isopropylcyclohexenecarbaldehyde | cytosol | 1.1.1.71 | - | -
alcohol dehydrogenase [NAD(P)+] | NADP + H+ + Nerol <-> NADPH + (R)-(+)-Citronellal | cytosol | 1.1.1.71 | - | -
alcohol dehydrogenase [NAD(P)+] | NADPH + H+ + (R)-(+)-Citronellal -> NADP + L-Menthol | cytosol | 1.1.1.71 | - | -
alcohol dehydrogenase [NAD(P)+] | NADH + H+ + (R)-(+)-Citronellal -> NAD + L-Menthol | cytosol | 1.1.1.71 | - | -
alcohol dehydrogenase [NAD(P)+] | NADPH + (R)-(+)-Citronellal -> NADP + H+ + (1S,2S,4S)-Dihydrocarveol | cytosol | 1.1.1.71 | - | -
alcohol dehydrogenase [NAD(P)+] | NADH + (R)-(+)-Citronellal -> NAD + H+ + (1S,2S,4S)-Dihydrocarveol | cytosol | 1.1.1.71 | - | -
alcohol dehydrogenase [NAD(P)+] | NADPH + (R)-(+)-Citronellal -> NADP + H+ + (1R,2R,4R)-Dihydrocarveol | cytosol | 1.1.1.71 | - | -
alcohol dehydrogenase [NAD(P)+] | NADH + (R)-(+)-Citronellal -> NAD + H+ + (1R,2R,4R)-Dihydrocarveol | cytosol | 1.1.1.71 | - | -
alcohol dehydrogenase [NAD(P)+] | NADPH + (R)-(+)-Citronellal -> NADP + H+ + (1S,2S,4R)-Iso-dihydrocarveol | cytosol | 1.1.1.71 | - | -
alcohol dehydrogenase [NAD(P)+] | NADH + (R)-(+)-Citronellal -> NAD + H+ + (1S,2S,4R)-Iso-dihydrocarveol | cytosol | 1.1.1.71 | - | -
alcohol dehydrogenase [NAD(P)+] | NADPH + (R)-(+)-Citronellal -> NADP + H+ + (1R,2S,4R)-Neo-dihydrocarveol | cytosol | 1.1.1.71 | - | -
alcohol dehydrogenase [NAD(P)+] | NADH + (R)-(+)-Citronellal -> NAD + H+ + (1R,2S,4R)-Neo-dihydrocarveol | cytosol | 1.1.1.71 | - | -
alcohol dehydrogenase [NAD(P)+] | NADPH + (R)-(+)-Citronellal -> NADP + H+ + (1S,2R,4R)-Neoiso-dihydrocarveol | cytosol | 1.1.1.71 | - | -
alcohol dehydrogenase [NAD(P)+] | NADH + (R)-(+)-Citronellal -> NAD + H+ + (1S,2R,4R)-Neoiso-dihydrocarveol | cytosol | 1.1.1.71 | - | -
alcohol dehydrogenase [NAD(P)+] | NADPH + (R)-(+)-Citronellal -> NADP + H+ + (1R,2R,4S)-Iso-dihydrocarveol | cytosol | 1.1.1.71 | - | -
alcohol dehydrogenase [NAD(P)+] | NADH + (R)-(+)-Citronellal -> NAD + H+ + (1R,2R,4S)-Iso-dihydrocarveol | cytosol | 1.1.1.71 | - | -
alcohol dehydrogenase [NAD(P)+] | NADPH + (R)-(+)-Citronellal -> NADP + H+ + (1R,2S,4S)- Neoiso-dihydrocarveol | cytosol | 1.1.1.71 | - | -
alcohol dehydrogenase [NAD(P)+] | NADH + (R)-(+)-Citronellal -> NAD + H+ + (1R,2S,4S)- Neoiso-dihydrocarveol | cytosol | 1.1.1.71 | - | -
alcohol dehydrogenase [NAD(P)+] | NADPH + (R)-(+)-Citronellal -> NADP + H+ + (1S,2R,4S)-Neo-dihydrocarveol | cytosol | 1.1.1.71 | - | -
alcohol dehydrogenase [NAD(P)+] | NADH + (R)-(+)-Citronellal -> NAD + H+ + (1S,2R,4S)-Neo-dihydrocarveol | cytosol | 1.1.1.71 | - | -
alcohol dehydrogenase [NAD(P)+] | NADPH + (R)-(+)-Citronellal -> NADP + 3 H+ + (4R,6R)-cis-Carveol | cytosol | 1.1.1.71 | - | -
alcohol dehydrogenase [NAD(P)+] | NADH + (R)-(+)-Citronellal -> NAD + 3 H+ + (4R,6R)-cis-Carveol | cytosol | 1.1.1.71 | - | -
alcohol dehydrogenase [NAD(P)+] | NADPH + (R)-(+)-Citronellal -> NADP + 3 H+ + (-)-trans-Carveol | cytosol | 1.1.1.71 | - | -
alcohol dehydrogenase [NAD(P)+] | NADH + (R)-(+)-Citronellal -> NAD + 3 H+ + (-)-trans-Carveol | cytosol | 1.1.1.71 | - | -
alcohol dehydrogenase [NAD(P)+] | NADPH + (R)-(+)-Citronellal -> NADP + 3 H+ + (4S,6S)-cis-Carveol | cytosol | 1.1.1.71 | - | -
alcohol dehydrogenase [NAD(P)+] | NADH + (R)-(+)-Citronellal -> NAD + 3 H+ + (4S,6S)-cis-Carveol | cytosol | 1.1.1.71 | - | -
alcohol dehydrogenase [NAD(P)+] | NADPH + (R)-(+)-Citronellal -> NADP + H+ + (+)-Thujan-3-ol | cytosol | 1.1.1.71 | - | -
alcohol dehydrogenase [NAD(P)+] | NADH + (R)-(+)-Citronellal -> NAD + H+ + (+)-Thujan-3-ol | cytosol | 1.1.1.71 | - | -
alcohol dehydrogenase [NAD(P)+] | NADPH + (R)-(+)-Citronellal -> NADP + H+ + (R)-(+)-alpha-Terpineol | cytosol | 1.1.1.71 | - | -
alcohol dehydrogenase [NAD(P)+] | NADH + (R)-(+)-Citronellal -> NAD + H+ + (R)-(+)-alpha-Terpineol | cytosol | 1.1.1.71 | - | -
alcohol dehydrogenase [NAD(P)+] | NADPH + (R)-(+)-Citronellal -> NADP + H+ + (-)-thujan-3-ol | cytosol | 1.1.1.71 | - | -
alcohol dehydrogenase [NAD(P)+] | NADH + (R)-(+)-Citronellal -> NAD + H+ + (-)-thujan-3-ol | cytosol | 1.1.1.71 | - | -
alcohol dehydrogenase [NAD(P)+] | NADPH + (R)-(+)-Citronellal -> NADP + H+ + d-Borneol | cytosol | 1.1.1.71 | - | -
alcohol dehydrogenase [NAD(P)+] | NADH + (R)-(+)-Citronellal -> NAD + H+ + d-Borneol | cytosol | 1.1.1.71 | - | -
alcohol dehydrogenase [NAD(P)+] | NADPH + H+ + (R)-(+)-Citronellal -> NADP + (+)-Neomenthol | cytosol | 1.1.1.71 | - | -
alcohol dehydrogenase [NAD(P)+] | NADH + H+ + (R)-(+)-Citronellal -> NAD + (+)-Neomenthol | cytosol | 1.1.1.71 | - | -
alcohol dehydrogenase [NAD(P)+] | NADPH + (R)-(+)-Citronellal -> NADP + H+ + (-)-Borneol | cytosol | 1.1.1.71 | - | -
alcohol dehydrogenase [NAD(P)+] | NADH + (R)-(+)-Citronellal -> NAD + H+ + (-)-Borneol | cytosol | 1.1.1.71 | - | -
alcohol dehydrogenase [NAD(P)+] | NADPH + (R)-(+)-Citronellal -> NADP + 3 H+ + (+)-trans-Carveol | cytosol | 1.1.1.71 | - | -
alcohol dehydrogenase [NAD(P)+] | NADH + (R)-(+)-Citronellal -> NAD + 3 H+ + (+)-trans-Carveol | cytosol | 1.1.1.71 | - | -
alcohol dehydrogenase [NAD(P)+] | NADPH + (R)-(+)-Citronellal -> NADP + 3 H+ + Perillyl alcohol | cytosol | 1.1.1.71 | - | -
alcohol dehydrogenase [NAD(P)+] | NADH + (R)-(+)-Citronellal -> NAD + 3 H+ + Perillyl alcohol | cytosol | 1.1.1.71 | - | -
alcohol dehydrogenase [NAD(P)+] | NADPH + (R)-(+)-Citronellal -> NADP + 3 H+ + (-)-trans-Isopiperitenol | cytosol | 1.1.1.71 | - | -
alcohol dehydrogenase [NAD(P)+] | NADH + (R)-(+)-Citronellal -> NAD + 3 H+ + (-)-trans-Isopiperitenol | cytosol | 1.1.1.71 | - | -
alcohol dehydrogenase [NAD(P)+] | NADPH + (R)-(+)-Citronellal -> NADP + H+ + (L)-alpha-Terpineol | cytosol | 1.1.1.71 | - | -
alcohol dehydrogenase [NAD(P)+] | NADH + (R)-(+)-Citronellal -> NAD + H+ + (L)-alpha-Terpineol | cytosol | 1.1.1.71 | - | -
alcohol dehydrogenase [NAD(P)+] | NADPH + H+ + (R)-(+)-Citronellal -> NADP + (+)-isomenthol | cytosol | 1.1.1.71 | - | -
alcohol dehydrogenase [NAD(P)+] | NADH + H+ + (R)-(+)-Citronellal -> NAD + (+)-isomenthol | cytosol | 1.1.1.71 | - | -
alcohol dehydrogenase [NAD(P)+] | NADPH + H+ + (R)-(+)-Citronellal -> NADP + (+)-neoisomenthol | cytosol | 1.1.1.71 | - | -
alcohol dehydrogenase [NAD(P)+] | NADH + H+ + (R)-(+)-Citronellal -> NAD + (+)-neoisomenthol | cytosol | 1.1.1.71 | - | -
alcohol dehydrogenase [NAD(P)+] | NADP + H+ + Fenchyl alcohol <-> NADPH + (R)-(+)-Citronellal | cytosol | 1.1.1.71 | - | -
alcohol dehydrogenase [NAD(P)+] | NAD + H+ + Fenchyl alcohol <-> NADH + (R)-(+)-Citronellal | cytosol | 1.1.1.71 | - | -
alcohol dehydrogenase [NAD(P)+] | NAD + H+ + Nerol <-> NADH + (R)-(+)-Citronellal | cytosol | 1.1.1.71 | - | -
alcohol dehydrogenase [NAD(P)+] | NADP + (-)-Citronellol <-> NADPH + H+ + (R)-(+)-Citronellal | cytosol | 1.1.1.71 | - | -
alcohol dehydrogenase [NAD(P)+] | NAD + (-)-Citronellol <-> NADH + H+ + (R)-(+)-Citronellal | cytosol | 1.1.1.71 | - | -
alcohol dehydrogenase [NAD(P)+] | NADPH + (R)-(+)-Citronellal -> NADP + 3 H+ + hotrienol | cytosol | 1.1.1.71 | - | -
alcohol dehydrogenase [NAD(P)+] | NADH + (R)-(+)-Citronellal -> NAD + 3 H+ + hotrienol | cytosol | 1.1.1.71 | - | -
alcohol dehydrogenase [NAD(P)+] | NADP + 3 H+ + (+)-cis-verbenol <-> NADPH + (R)-(+)-Citronellal | cytosol | 1.1.1.71 | - | -
alcohol dehydrogenase [NAD(P)+] | NAD + 3 H+ + (+)-cis-verbenol <-> NADH + (R)-(+)-Citronellal | cytosol | 1.1.1.71 | - | -
alcohol dehydrogenase [NAD(P)+] | NADP + 3 H+ + (+)-trans-verbenol <-> NADPH + (R)-(+)-Citronellal | cytosol | 1.1.1.71 | - | -
alcohol dehydrogenase [NAD(P)+] | NAD + 3 H+ + (+)-trans-verbenol <-> NADH + (R)-(+)-Citronellal | cytosol | 1.1.1.71 | - | -
alcohol dehydrogenase [NAD(P)+] | NADPH + (R)-(+)-Citronellal -> NADP + 3 H+ + (-)-ipsdienol | cytosol | 1.1.1.71 | - | -
alcohol dehydrogenase [NAD(P)+] | NADH + (R)-(+)-Citronellal -> NAD + 3 H+ + (-)-ipsdienol | cytosol | 1.1.1.71 | - | -
alcohol dehydrogenase [NAD(P)+] | NADPH + (R)-(+)-Citronellal -> NADP + 3 H+ + (+)-ipsdienol | cytosol | 1.1.1.71 | - | -
alcohol dehydrogenase [NAD(P)+] | NADH + (R)-(+)-Citronellal -> NAD + 3 H+ + (+)-ipsdienol | cytosol | 1.1.1.71 | - | -
alcohol dehydrogenase [NAD(P)+] | NADPH + (R)-(+)-Citronellal -> NADP + H+ + (-)-3,7-dimethyl-1,6-octadien-3-ol | cytosol | 1.1.1.71 | - | -
alcohol dehydrogenase [NAD(P)+] | NADH + (R)-(+)-Citronellal -> NAD + H+ + (-)-3,7-dimethyl-1,6-octadien-3-ol | cytosol | 1.1.1.71 | - | -
alcohol dehydrogenase [NAD(P)+] | NADPH + (R)-(+)-Citronellal -> NADP + H+ + (+)-Linalool | cytosol | 1.1.1.71 | - | -
alcohol dehydrogenase [NAD(P)+] | NADH + (R)-(+)-Citronellal -> NAD + H+ + (+)-Linalool | cytosol | 1.1.1.71 | - | -
alcohol dehydrogenase [NAD(P)+] | NADPH + (R)-(+)-Citronellal -> NADP + 3 H+ + Neral | cytosol | 1.1.1.71 | - | -
alcohol dehydrogenase [NAD(P)+] | NADH + (R)-(+)-Citronellal -> NAD + 3 H+ + Neral | cytosol | 1.1.1.71 | - | -
alcohol dehydrogenase [NAD(P)+] | NADP + H+ + Geraniol <-> NADPH + (R)-(+)-Citronellal | cytosol | 1.1.1.71 | - | -
alcohol dehydrogenase [NAD(P)+] | NAD + H+ + Geraniol <-> NADH + (R)-(+)-Citronellal | cytosol | 1.1.1.71 | - | -
Aldehyde Dehydrogenase [Nad(P)+] | H2O + NADP + (R)-(+)-Citronellal -> NADPH + 6 H+ + Perillic acid | cytosol | 1.2.1.5 | - | -
Aldehyde Dehydrogenase [Nad(P)+] | H2O + NAD + (R)-(+)-Citronellal -> NADH + 6 H+ + Perillic acid | cytosol | 1.2.1.5 | - | -
alcohol dehydrogenase [NAD(P)+] | NADH + Decanal -> NAD + 3 H+ + Nerol | cytosol | 1.1.1.71 | - | -
alcohol dehydrogenase [NAD(P)+] | NADP + H+ + (-)-Citronellol <-> NADPH + Decanal | cytosol | 1.1.1.71 | - | -
alcohol dehydrogenase [NAD(P)+] | NAD + H+ + (-)-Citronellol <-> NADH + Decanal | cytosol | 1.1.1.71 | - | -
alcohol dehydrogenase [NAD(P)+] | NADPH + Decanal -> NADP + 5 H+ + hotrienol | cytosol | 1.1.1.71 | - | -
alcohol dehydrogenase [NAD(P)+] | NADH + Decanal -> NAD + 5 H+ + hotrienol | cytosol | 1.1.1.71 | - | -
alcohol dehydrogenase [NAD(P)+] | NADP + 5 H+ + (+)-cis-verbenol <-> NADPH + Decanal | cytosol | 1.1.1.71 | - | -
alcohol dehydrogenase [NAD(P)+] | NAD + 5 H+ + (+)-cis-verbenol <-> NADH + Decanal | cytosol | 1.1.1.71 | - | -
alcohol dehydrogenase [NAD(P)+] | NADP + 5 H+ + (+)-trans-verbenol <-> NADPH + Decanal | cytosol | 1.1.1.71 | - | -
alcohol dehydrogenase [NAD(P)+] | NAD + 5 H+ + (+)-trans-verbenol <-> NADH + Decanal | cytosol | 1.1.1.71 | - | -
alcohol dehydrogenase [NAD(P)+] | NADPH + Decanal -> NADP + 5 H+ + (-)-ipsdienol | cytosol | 1.1.1.71 | - | -
alcohol dehydrogenase [NAD(P)+] | NADH + Decanal -> NAD + 5 H+ + (-)-ipsdienol | cytosol | 1.1.1.71 | - | -
alcohol dehydrogenase [NAD(P)+] | NADPH + Decanal -> NADP + 5 H+ + (+)-ipsdienol | cytosol | 1.1.1.71 | - | -
alcohol dehydrogenase [NAD(P)+] | NADH + Decanal -> NAD + 5 H+ + (+)-ipsdienol | cytosol | 1.1.1.71 | - | -
alcohol dehydrogenase [NAD(P)+] | NADPH + Decanal -> NADP + 3 H+ + (-)-3,7-dimethyl-1,6-octadien-3-ol | cytosol | 1.1.1.71 | - | -
alcohol dehydrogenase [NAD(P)+] | NADH + Decanal -> NAD + 3 H+ + (-)-3,7-dimethyl-1,6-octadien-3-ol | cytosol | 1.1.1.71 | - | -
alcohol dehydrogenase [NAD(P)+] | NADPH + Decanal -> NADP + 3 H+ + (+)-Linalool | cytosol | 1.1.1.71 | - | -
alcohol dehydrogenase [NAD(P)+] | NADH + Decanal -> NAD + 3 H+ + (+)-Linalool | cytosol | 1.1.1.71 | - | -
alcohol dehydrogenase [NAD(P)+] | NADPH + Decanal -> NADP + 5 H+ + Neral | cytosol | 1.1.1.71 | - | -
alcohol dehydrogenase [NAD(P)+] | NADH + Decanal -> NAD + 5 H+ + Neral | cytosol | 1.1.1.71 | - | -
alcohol dehydrogenase [NAD(P)+] | NADPH + Decanal -> NADP + 3 H+ + Geraniol | cytosol | 1.1.1.71 | - | -
RXN-12307 | ATP + Geraniol <-> ADP + H+ + (2E)-3,7-dimethylocta-2,6-dien-1-yl phosphate | cytosol | 2.7.1.- | - | -
alcohol dehydrogenase [NAD(P)+] | NADP + Geraniol -> NADPH + H+ + 4-isopropylcyclohexenecarbaldehyde | cytosol | 1.1.1.71 | - | -
alcohol dehydrogenase [NAD(P)+] | NAD + Geraniol -> NADH + H+ + 4-isopropylcyclohexenecarbaldehyde | cytosol | 1.1.1.71 | - | -
rxn40624_c | NADPH + O2 + H+ + Geraniol -> H2O + NADP + (2Z,6E)-2,6-dimethylocta-2,6-diene-1,8-diol | cytosol | - | - | -
rxn44861_c | (RS)-linalool <-> Geraniol | cytosol | 5.4.4.8 | - | -